Fatty acid biosynthesis in Streptococcus agalactiae CCUG 44110
Subsystem of AGORA2 Streptococcus agalactiae CCUG 44110, a genome-scale metabolic model of Streptococcus agalactiae CCUG 44110, version 2.01. It holds 3 reactions and 1 gene.

1. 3-Hydroxy-OPC4-CoA :NAD+ Oxidoreductase (HOPC4OR)
   3-Hydroxy-OPC4-CoA + Nicotinamide adenine dinucleotide ⇌ 3-Oxo-OPC4-CoA + proton + Nicotinamide adenine dinucleotide - reduced  (cytosol)
   Genes: SAG0072_RS114730

2. 3-Hydroxy-OPC6-CoA:NAD+ Oxidoreductase (HOPC6OR)
   3-Hydroxy-OPC6-CoA + Nicotinamide adenine dinucleotide ⇌ 3-Oxo-OPC6-CoA + proton + Nicotinamide adenine dinucleotide - reduced  (cytosol)
   Genes: SAG0072_RS114730

3. 3-Hydroxy-OPC8-CoA:NAD+ Oxidoreductase (HOPC8OR)
   3-Hydroxy-OPC8-CoA + Nicotinamide adenine dinucleotide ⇌ 3-Oxo-OPC8-CoA + proton + Nicotinamide adenine dinucleotide - reduced  (cytosol)
   Genes: SAG0072_RS114730